Penicillin and cephalosporin biosynthesis - Stenotrophomonas sp. WZN-1
KEGG pathway sten00311
Organism: Stenotrophomonas sp. WZN-1 (Prokaryotes > Bacteria > other Gammaproteobacteria > Stenotrophomonas)
Derived from the reference map by orthology, which does not show that the pathway is active here.
Class: Metabolism > Biosynthesis of other secondary metabolites

[Reactions]
  Penicillin => 6-Aminopenicillanate. Penicillin + H2O <=> Carboxylate + 6-Aminopenicillanate (R02170, EC 3.5.1.11). Catalysed by penicillin G amidase: CCR98_06815.

[Other genes on the map]
  CCR98_16330: class
